One subsystem of 1354.501 (emmamglass/ProbioticsAndWomensHealth), a genome-scale metabolic model of Enterococcus hirae: 7 reactions and 8 genes.
The model file names no subsystems; reactions are grouped by the subsystem or pathway that their identifiers have in BiGG, VMH, KEGG or MetaCyc, so a group may be only a fragment of its pathway.
The model names genes by KEGG entries, such as ehr:EHR_07475. These are probably homologs, not this organism's own genes.

reaction | equation | compartment | EC | gene rule | PMID
GALU | UTP + Glucose-1-phosphate <-> UDP-glucose + PPi | cytosol | 2.7.7.9 | ehr:EHR_07475 or ehr:EHR_08705 | -
D-xylose:NADP+ 1-oxidoreductase | beta-D-Xylose + NADP <-> D-Xylonolactone + NADPH + H+ | cytosol | 1.1.1.179 | ppy:PPE_00921 | -
Ribulose Phosphate 3 Epimerase | L-ribulose-5-phosphate <-> L-Xylulose 5-phosphate | cytosol | 5.-.-.-, 5.1.3.1, 5.1.3.22 | egv:EGCR1_06735 | -
2,3-cis-polyol(DPN) dehydrogenase (C3-5) | Xylitol + NAD <-> D-Lyxulose + NADH + H+ | cytosol | 1.1.1.9 | ehr:EHR_13920 | -
Atp:L-Xylulose 1-Phosphotransferase | L-Lyxulose + ATP <-> L-Xylulose 1-phosphate + ADP + H+ | cytosol | 2.7.1.5 | ehr:EHR_02415 | -
3-dehydro-L-gulonate-6-phosphate carboxy-lyase | 3-keto-L-gulonate-6-phosphate + H+ -> CO2 + L-Xylulose 5-phosphate | cytosol | 4.1.1.85 | ehr:EHR_13085 | -
L-ribulose-5-phosphate 4-epimerase | L-ribulose-5-phosphate <-> D-Xylulose5-phosphate | cytosol | 5.1.3.4 | ehr:EHR_13070 | -

Genes: ehr:EHR_07475, ehr:EHR_08705, ppy:PPE_00921, egv:EGCR1_06735, ehr:EHR_13920, ehr:EHR_02415, ehr:EHR_13085, ehr:EHR_13070

Subsystem: Pentose and glucuronate interconversions